Cysteine and methionine metabolism in an organism or community that the file does not name
Subsystem of AAA028A23 (celawson87/reverseEcology), a genome-scale metabolic model of an organism or community that the file does not name. It holds 5 reactions and 4 genes.
The model file names no subsystems; reactions are grouped by the subsystem or pathway that their identifiers have in BiGG, VMH, KEGG or MetaCyc, so a group may be only a fragment of its pathway.

1. O-Acetyl-L-homoserine succinate-lyase (adding cysteine), EC 2.5.1.48
   L-Cysteine + O-Acetyl-L-homoserine <=> Acetate + H+ + Cystathionine  (cytosol)
   Genes: AAA028A23_CDS_146

2. 5-Methyltetrahydrofolate:L-homocysteine S-methyltransferase, EC 2.1.1.13
   Homocysteine + 5-Methyltetrahydrofolate <=> L-Methionine + Tetrahydrofolate  (cytosol)
   Genes: AAA028A23_CDS_54

3. ATP:L-methione S-adenosyltransferase, EC 2.5.1.6
   H2O + ATP + L-Methionine => Phosphate + PPi + S-Adenosyl-L-methionine  (cytosol)
   Genes: AAA028A23_CDS_32

4. L-methionine:oxidized-thioredoxin S-oxidoreductase, EC 1.8.4.13, 1.8.4.14
   H2O + L-Methionine + trdox <=> L-Methionine S-oxide + trdrd  (cytosol)
   Genes: AAA028A23_CDS_148

5. O-Succinyl-L-homoserine succinate-lyase (adding cysteine), EC 2.5.1.48, 4.3.1.-
   H2O + O-Succinyl-L-homoserine => NH3 + Succinate + H+ + 2-Oxobutyrate  (cytosol)
   Genes: AAA028A23_CDS_146

Genes: AAA028A23_CDS_146, AAA028A23_CDS_54, AAA028A23_CDS_32, AAA028A23_CDS_148